Pathway: Nucleotide metabolism - Vreelandella piezotolerans
KEGG pathway hpiz01232
Organism: Vreelandella piezotolerans (Prokaryotes > Bacteria > other Gammaproteobacteria > Vreelandella)
The steps and any description are KEGG's general ones. This genome's genes are matched to them by orthology.
Class: Pathway map

Deoxyribonucleotide biosynthesis, ADP/GDP/CDP/UDP => dATP/dGTP/dCTP/dUTP (module M00053, complete in this genome):
(1) ADP => dADP. dADP + Thioredoxin disulfide + H2O <=> Thioredoxin + ADP (R02017, EC 1.17.4.1). Catalysed by ribonucleoside-diphosphate reductase alpha chain: GYM47_00690, nrdE (GYM47_10285); ribonucleoside-diphosphate reductase beta chain: nrdF (GYM47_10280).
(2) dADP <=> dATP. ATP + dADP <=> ADP + dATP (R01137, EC 2.7.4.6). Catalysed by nucleoside-diphosphate kinase: ndk (GYM47_03200).
(3) New starting compound: GDP => dGDP. dGDP + Thioredoxin disulfide + H2O <=> GDP + Thioredoxin (R02019, EC 1.17.4.1). Catalysed by ribonucleoside-diphosphate reductase alpha chain: GYM47_00690, nrdE; ribonucleoside-diphosphate reductase beta chain: nrdF.
(4) dGDP <=> dGTP. ATP + dGDP <=> ADP + dGTP (R01857, EC 2.7.4.6). Catalysed by nucleoside-diphosphate kinase: ndk.
(5) New starting compound: CDP => dCDP. dCDP + Thioredoxin disulfide + H2O <=> Thioredoxin + CDP (R02024, EC 1.17.4.1). Catalysed by ribonucleoside-diphosphate reductase alpha chain: GYM47_00690, nrdE; ribonucleoside-diphosphate reductase beta chain: nrdF.
(6) dCDP <=> dCTP. ATP + dCDP <=> ADP + dCTP (R02326, EC 2.7.4.6). Catalysed by nucleoside-diphosphate kinase: ndk.
(7) New starting compound: UDP <=> dUDP. dUDP + Thioredoxin disulfide + H2O <=> Thioredoxin + UDP (R02018, EC 1.17.4.1). Catalysed by ribonucleoside-diphosphate reductase alpha chain: GYM47_00690, nrdE; ribonucleoside-diphosphate reductase beta chain: nrdF.
(8) dUDP <=> dUTP. ATP + dUDP <=> ADP + dUTP (R02331, EC 2.7.4.6). Catalysed by nucleoside-diphosphate kinase: ndk.

Pyrimidine deoxyribonucleotide biosynthesis, UDP => dTTP (module M00938, complete in this genome):
(1) UDP <=> dUDP. Reaction R02018 (GYM47_00690, nrdE, nrdF), as in step 7 of module M00053.
(2) dUDP <=> dUTP. Reaction R02331 (ndk), as in step 8 of module M00053.
(3) dUTP => dUMP. dUTP + H2O <=> dUMP + Diphosphate (R02100, EC 3.6.1.23). Catalysed by dUTP diphosphatase: dut (GYM47_02590).
(4) dUMP => dTMP. dUMP + 5,10-Methylenetetrahydrofolate <=> Dihydrofolate + dTMP (R02101, EC 2.1.1.45). Catalysed by thymidylate synthase: GYM47_11520.
(5) dTMP => dTDP. ATP + dTMP <=> ADP + dTDP (R02094, EC 2.7.4.9). Catalysed by dTMP kinase: GYM47_10360.
(6) dTDP <=> dTTP. ATP + dTDP <=> ADP + dTTP (R02093, EC 2.7.4.6). Catalysed by nucleoside-diphosphate kinase: ndk.

Guanine ribonucleotide biosynthesis, IMP => GDP,GTP (module M00050, complete in this genome):
(1) IMP => Xanthosine 5'-phosphate. IMP + NAD+ + H2O <=> Xanthosine 5'-phosphate + NADH + H+ (R01130, EC 1.1.1.205). Catalysed by IMP dehydrogenase: guaB (GYM47_03860).
(2) Xanthosine 5'-phosphate => GMP. ATP + Xanthosine 5'-phosphate + Ammonia <=> AMP + Diphosphate + GMP (R01230, EC 6.3.5.2). Catalysed by GMP synthase (glutamine-hydrolysing): guaA (GYM47_03865), GYM47_04390. Alternatively: ATP + Xanthosine 5'-phosphate + L-Glutamine + H2O <=> AMP + Diphosphate + GMP + L-Glutamate (R01231, EC 6.3.5.2). Catalysed by GMP synthase (glutamine-hydrolysing): guaA, GYM47_04390.
(3) GMP <=> GDP. ATP + GMP <=> ADP + GDP (R00332, EC 2.7.4.8). Catalysed by guanylate kinase: gmk (GYM47_17505).
(4) GDP <=> GTP. ATP + GDP <=> ADP + GTP (R00330, EC 2.7.4.6). Catalysed by nucleoside-diphosphate kinase: ndk.

Pyrimidine ribonucleotide biosynthesis, UMP => UDP/UTP,CDP/CTP (module M00052, complete in this genome):
(1) UMP <=> UDP. ATP + UMP <=> ADP + UDP (R00158, EC 2.7.4.22). Catalysed by uridylate kinase: pyrH (GYM47_02690).
(2) UDP <=> UTP. ATP + UDP <=> ADP + UTP (R00156, EC 2.7.4.6). Catalysed by nucleoside-diphosphate kinase: ndk.
(3) UTP => CTP. ATP + UTP + Ammonia <=> ADP + Orthophosphate + CTP (R00571, EC 6.3.4.2). Catalysed by CTP synthase: GYM47_03625. Alternatively: ATP + UTP + L-Glutamine + H2O <=> ADP + Orthophosphate + CTP + L-Glutamate (R00573, EC 6.3.4.2). Catalysed by CTP synthase: GYM47_03625.
(4) CTP <=> CDP. ATP + CDP <=> ADP + CTP (R00570, EC 2.7.4.6). Catalysed by nucleoside-diphosphate kinase: ndk.

Adenine ribonucleotide degradation, AMP => Urate (module M00958, complete in this genome):
(1) AMP => IMP. Reaction R00181. No gene is listed for this step.
(2) IMP => Inosine. IMP + H2O <=> Inosine + Orthophosphate (R01126, EC 3.1.3.5, 3.1.3.-). Catalysed by 5'/3'-nucleotidase: surE (GYM47_13380); GMP/IMP 5'-nucleotidase: yrfG (GYM47_11620).
(3) From the substrate of step 1: AMP => Adenosine. AMP + H2O <=> Adenosine + Orthophosphate (R00183, EC 3.1.3.5). Catalysed by 5'/3'-nucleotidase: surE.
(4) Adenosine => Inosine. Adenosine + H2O <=> Inosine + Ammonia (R01560, EC 3.5.4.4). Catalysed by purine-nucleoside/S-methyl-5'-thioadenosine phosphorylase / adenosine deaminase: pgeF (GYM47_14800).
(5) Inosine <=> Hypoxanthine. Inosine + Orthophosphate <=> Hypoxanthine + alpha-D-Ribose 1-phosphate (R01863, EC 2.4.2.1). Catalysed by purine-nucleoside phosphorylase: deoD (GYM47_04455); purine-nucleoside/S-methyl-5'-thioadenosine phosphorylase / adenosine deaminase: pgeF.
(6) Hypoxanthine => Xanthine. Hypoxanthine + NAD+ + H2O <=> Xanthine + NADH + H+ (R01768, EC 1.17.1.4). Catalysed by xanthine dehydrogenase YagR molybdenum-binding subunit: GYM47_16965; xanthine dehydrogenase YagS FAD-binding subunit: GYM47_16970; xanthine dehydrogenase small subunit: xdhA (GYM47_08045); xanthine dehydrogenase large subunit: xdhB (GYM47_08040); xanthine dehydrogenase YagT iron-sulfur-binding subunit: GYM47_16975.
(7) Xanthine => Urate. Xanthine + NAD+ + H2O <=> Urate + NADH + H+ (R02103, EC 1.17.1.4). Catalysed by xanthine dehydrogenase YagR molybdenum-binding subunit: GYM47_16965; xanthine dehydrogenase YagS FAD-binding subunit: GYM47_16970; xanthine dehydrogenase small subunit: xdhA; xanthine dehydrogenase large subunit: xdhB; xanthine dehydrogenase YagT iron-sulfur-binding subunit: GYM47_16975.

Adenine ribonucleotide biosynthesis, IMP => ADP,ATP (module M00049, complete in this genome):
(1) IMP => N6-(1,2-Dicarboxyethyl)-AMP. GTP + IMP + L-Aspartate <=> GDP + Orthophosphate + N6-(1,2-Dicarboxyethyl)-AMP (R01135, EC 6.3.4.4). Catalysed by adenylosuccinate synthase: GYM47_10890.
(2) N6-(1,2-Dicarboxyethyl)-AMP => AMP. N6-(1,2-Dicarboxyethyl)-AMP <=> Fumarate + AMP (R01083, EC 4.3.2.2). Catalysed by adenylosuccinate lyase: purB (GYM47_05295).
(3) AMP <=> ADP. ATP + AMP <=> 2 ADP (R00127, EC 2.7.4.3). Catalysed by adenylate kinase: adk (GYM47_14140).
(4) ADP <=> ATP. ATP + NDP <=> ADP + Nucleoside triphosphate (R00331, EC 2.7.4.6). Catalysed by nucleoside-diphosphate kinase: ndk.

Guanine ribonucleotide degradation, GMP => Urate (module M00959, complete in this genome):
(1) GMP => Guanosine. GMP + H2O <=> Guanosine + Orthophosphate (R01227, EC 3.1.3.5, 3.1.3.-). Catalysed by 5'/3'-nucleotidase: surE; GMP/IMP 5'-nucleotidase: yrfG.
(2) Guanosine <=> Guanine. Guanosine + Orthophosphate <=> Guanine + alpha-D-Ribose 1-phosphate (R02147, EC 2.4.2.1). Catalysed by purine-nucleoside phosphorylase: deoD; purine-nucleoside/S-methyl-5'-thioadenosine phosphorylase / adenosine deaminase: pgeF.
(3) Guanine => Xanthine. Guanine + H2O <=> Xanthine + Ammonia (R01676, EC 3.5.4.3). Catalysed by guanine deaminase: guaD (GYM47_08030).
(4) Xanthine => Urate. Reaction R02103 (GYM47_16965, GYM47_16970, xdhA, xdhB, GYM47_16975), as in step 7 of module M00958.

Further reactions:
* AMP => Adenine. AMP + H2O <=> Adenine + D-Ribose 5-phosphate (R00182, EC 3.2.2.4). Catalysed by pyrimidine/purine-5'-nucleotide nucleosidase: GYM47_09020.
* Adenine <=> AMP. AMP + Diphosphate <=> Adenine + 5-Phospho-alpha-D-ribose 1-diphosphate (R00190, EC 2.4.2.7). Catalysed by adenine phosphoribosyltransferase: GYM47_07785.
* Adenine => Hypoxanthine. Adenine + H2O <=> Hypoxanthine + Ammonia (R01244, EC 3.5.4.2). Catalysed by adenine deaminase: GYM47_08000.
* Hypoxanthine => IMP. IMP + Diphosphate <=> Hypoxanthine + 5-Phospho-alpha-D-ribose 1-diphosphate (R01132, EC 2.4.2.8). Catalysed by hypoxanthine phosphoribosyltransferase: GYM47_07860.
* dGTP => Deoxyguanosine. dGTP + H2O <=> Deoxyguanosine + Triphosphate (R01856, EC 3.1.5.1). Catalysed by dGTPase: GYM47_00245.
* dGMP => Deoxyguanosine. dGMP + H2O <=> Deoxyguanosine + Orthophosphate (R01968, EC 3.1.3.5). Catalysed by 5'/3'-nucleotidase: surE.
* Deoxyguanosine <=> Guanine. Deoxyguanosine + Orthophosphate <=> Guanine + 2-Deoxy-D-ribose 1-phosphate (R01969, EC 2.4.2.1). Catalysed by purine-nucleoside phosphorylase: deoD.
* Guanine => GMP. GMP + Diphosphate <=> Guanine + 5-Phospho-alpha-D-ribose 1-diphosphate (R01229, EC 2.4.2.22, 2.4.2.8). Catalysed by hypoxanthine phosphoribosyltransferase: GYM47_07860; xanthine phosphoribosyltransferase: gpt (GYM47_07790).
* dGMP <=> dGDP. ATP + dGMP <=> ADP + dGDP (R02090, EC 2.7.4.8). Catalysed by guanylate kinase: gmk.
* CMP => Cytosine. CMP + H2O <=> Cytosine + D-Ribose 5-phosphate (R00510, EC 3.2.2.10). Catalysed by pyrimidine/purine-5'-nucleotide nucleosidase: GYM47_09020.
* Uracil => UMP. UMP + Diphosphate <=> Uracil + 5-Phospho-alpha-D-ribose 1-diphosphate (R00966, EC 2.4.2.9). Catalysed by uracil phosphoribosyltransferase: upp (GYM47_07800).
* UMP => Uridine. UMP + H2O <=> Uridine + Orthophosphate (R00963, EC 3.1.3.5). Catalysed by 5'/3'-nucleotidase: surE.
* UMP => Uracil. UMP + H2O <=> Uracil + D-Ribose 5-phosphate (R12955, EC 3.2.2.10). Catalysed by pyrimidine/purine-5'-nucleotide nucleosidase: GYM47_09020.
* CMP => Cytidine. CMP + H2O <=> Cytidine + Orthophosphate (R00511, EC 3.1.3.5). Catalysed by 5'/3'-nucleotidase: surE.
* CMP <=> CDP. ATP + CMP <=> ADP + CDP (R00512, EC 2.7.4.25). Catalysed by CMP/dCMP kinase: cmk (GYM47_09105).
* Cytidine => Uridine. Cytidine + H2O <=> Uridine + Ammonia (R01878, EC 3.5.4.5). Catalysed by cytidine deaminase: cdd (GYM47_04450).
* dUMP => dUDP. ATP + dUMP <=> ADP + dUDP (R02098, EC 2.7.4.9). Catalysed by dTMP kinase: GYM47_10360.
* dUMP => Deoxyuridine. dUMP + H2O <=> Deoxyuridine + Orthophosphate (R02102, EC 3.1.3.5). Catalysed by 5'/3'-nucleotidase: surE.
* dCMP => Deoxycytidine. dCMP + H2O <=> Deoxycytidine + Orthophosphate (R01664, EC 3.1.3.5). Catalysed by 5'/3'-nucleotidase: surE.
* dCMP <=> dCDP. ATP + dCMP <=> ADP + dCDP (R01665, EC 2.7.4.25). Catalysed by CMP/dCMP kinase: cmk.
* Deoxycytidine => Deoxyuridine. Deoxycytidine + H2O <=> Deoxyuridine + Ammonia (R02485, EC 3.5.4.5). Catalysed by cytidine deaminase: cdd.
* dCTP => dUTP. dCTP + H2O <=> dUTP + Ammonia (R02325, EC 3.5.4.13). Catalysed by dCTP deaminase: GYM47_07705.
* dTMP => Thymidine. dTMP + H2O <=> Thymidine + Orthophosphate (R01569, EC 3.1.3.5). Catalysed by 5'/3'-nucleotidase: surE.
* dTMP => Thymine. dTMP + H2O <=> Thymine + 2-Deoxy-D-ribose 1-phosphate (R12956, EC 3.2.2.10). Catalysed by pyrimidine/purine-5'-nucleotide nucleosidase: GYM47_09020.
* Thymidine <=> Thymine. Thymidine + Orthophosphate <=> Thymine + 2-Deoxy-D-ribose 1-phosphate (R01570, EC 2.4.2.4). Catalysed by thymidine phosphorylase: deoA (GYM47_04465).
* dTTP => dTMP. dTTP + H2O <=> dTMP + Diphosphate (R11323, EC 3.6.1.9, 3.6.1.-). Catalysed by nucleoside triphosphate diphosphatase: mazG (GYM47_10130); nucleoside triphosphate pyrophosphatase: GYM47_10795.
* Adenosine <=> Adenine. Adenosine + Orthophosphate <=> Adenine + alpha-D-Ribose 1-phosphate (R01561, EC 2.4.2.1). Catalysed by purine-nucleoside phosphorylase: deoD; purine-nucleoside/S-methyl-5'-thioadenosine phosphorylase / adenosine deaminase: pgeF.
* Xanthine => Xanthosine 5'-phosphate. Xanthosine 5'-phosphate + Diphosphate <=> Xanthine + 5-Phospho-alpha-D-ribose 1-diphosphate (R02142, EC 2.4.2.22, 2.4.2.8). Catalysed by hypoxanthine phosphoribosyltransferase: GYM47_07860; xanthine phosphoribosyltransferase: gpt.
* Xanthosine 5'-phosphate => Xanthosine. Xanthosine 5'-phosphate + H2O <=> Xanthosine + Orthophosphate (R02719, EC 3.1.3.5). Catalysed by 5'/3'-nucleotidase: surE.
* Xanthosine <=> Xanthine. Xanthosine + Orthophosphate <=> Xanthine + alpha-D-Ribose 1-phosphate (R02297, EC 2.4.2.1). Catalysed by purine-nucleoside phosphorylase: deoD.
* ATP => AMP. ATP + H2O <=> AMP + Diphosphate (R00087, EC 3.6.1.9). Catalysed by nucleoside triphosphate diphosphatase: mazG.
* GTP => GMP. GTP + H2O <=> GMP + Diphosphate (R00426, EC 3.6.1.9). Catalysed by nucleoside triphosphate diphosphatase: mazG.
* UTP => UMP. UTP + H2O <=> UMP + Diphosphate (R00662, EC 3.6.1.9, 3.6.1.-). Catalysed by nucleoside triphosphate diphosphatase: mazG; nucleoside triphosphate pyrophosphatase: GYM47_10795.
* CTP => CMP. CTP + H2O <=> CMP + Diphosphate (R00515, EC 3.6.1.9, 3.6.1.-). Catalysed by nucleoside triphosphate diphosphatase: mazG; nucleoside triphosphate pyrophosphatase: GYM47_10795.
* XTP => Xanthosine 5'-phosphate. XTP + H2O <=> Xanthosine 5'-phosphate + Diphosphate (R02720, EC 3.6.1.66). Catalysed by XTP/dITP diphosphohydrolase: rdgB (GYM47_18165).
* dIDP <=> dITP. ATP + dIDP <=> ADP + dITP (R03530, EC 2.7.4.6). Catalysed by nucleoside-diphosphate kinase: ndk.
* dITP => 2'-Deoxyinosine 5'-phosphate. dITP + H2O <=> 2'-Deoxyinosine 5'-phosphate + Diphosphate (R03531, EC 3.6.1.66). Catalysed by XTP/dITP diphosphohydrolase: rdgB.
* 2'-Deoxyinosine 5'-phosphate => Deoxyinosine. 2'-Deoxyinosine 5'-phosphate + H2O <=> Deoxyinosine + Orthophosphate (R12958, EC 3.1.3.5). Catalysed by 5'/3'-nucleotidase: surE.
* Deoxyinosine <=> Hypoxanthine. Deoxyinosine + Orthophosphate <=> Hypoxanthine + 2-Deoxy-D-ribose 1-phosphate (R02748, EC 2.4.2.1). Catalysed by purine-nucleoside phosphorylase: deoD.
* IDP <=> ITP. ATP + IDP <=> ADP + ITP (R00722, EC 2.7.4.6). Catalysed by nucleoside-diphosphate kinase: ndk.
* dAMP <=> dADP. ATP + dAMP <=> ADP + dADP (R01547, EC 2.7.4.3). Catalysed by adenylate kinase: adk.
* dAMP => Deoxyadenosine. dAMP + H2O <=> Deoxyadenosine + Orthophosphate (R02088, EC 3.1.3.5). Catalysed by 5'/3'-nucleotidase: surE.
* Deoxyadenosine <=> Adenine. Deoxyadenosine + Orthophosphate <=> Adenine + 2-Deoxy-D-ribose 1-phosphate (R02557, EC 2.4.2.1). Catalysed by purine-nucleoside phosphorylase: deoD.

Modules complete in this genome:
* Adenine ribonucleotide biosynthesis, IMP => ADP,ATP (M00049)
* Guanine ribonucleotide biosynthesis, IMP => GDP,GTP (M00050)
* Pyrimidine ribonucleotide biosynthesis, UMP => UDP/UTP,CDP/CTP (M00052)
* Deoxyribonucleotide biosynthesis, ADP/GDP/CDP/UDP => dATP/dGTP/dCTP/dUTP (M00053)
* Pyrimidine deoxyribonucleotide biosynthesis, UDP => dTTP (M00938)
* Guanine ribonucleotide degradation, GMP => Urate (M00959)
* Adenine ribonucleotide degradation, AMP => Urate (M00958)
